AGORA2 Enterococcus faecalis TR197, a genome-scale metabolic model of Enterococcus faecalis TR197: subsystems with one or two reactions

- 2-Hydroxymuconate ⇌ 4-Oxalocrotonate in the cytosol. 4-oxalocrotonate tautomerase (EC 5.3.2.6), encoded by WOK_RS18215.
Subsystem: Benzoate degradation

- 4-nitrophenyl phosphate(2-) + H2O → H+ + phosphate + 4-Hydroxynitrobenzene, p-Nitrophenol in the cytosol. 4-Nitrophenyl phosphate phosphohydrolase (EC 3.1.3.1, 3.1.3.2, 3.1.3.41), encoded by WOK_RS19240.
Subsystem: Aminobenzoate degradation

- L-ascorbate-6-phosphate + H2O → 3-keto-L-gulonate-6-phosphate + H+ in the cytosol. L-ascorbate 6-phosphate lactonase (EC 3.1.1.-), encoded by WOK_RS10705.
Subsystem: Ascorbate and aldarate metabolism

- Holocarboxylase (biotin covalent bound to Lys residue of apoC) + ATP + Bicarbonate → ADP + Carboxybiotin-carboxyl-carrier protein + H+ + phosphate in the cytosol. biotin-carboxyl-carrier-protein:carbon-dioxide ligase (ADP-forming), encoded by WOK_RS18310 and WOK_RS20435 and unknown gene and WOK_RS18300.
Subsystem: Biotin metabolism

- dTTP + D-Glucose 1-phosphate + H+ → dTDP-glucose(2-) + Diphosphate in the cytosol. Glucose-1-Phosphate Thymidylyltransferase (EC 2.7.7.24), encoded by WOK_RS15420.
- dTDP-glucose(2-) → dTDP-4-dehydro-6-deoxy-alpha-D-glucose(2-) + H2O in the cytosol. DTDPglucose 4, 6-Dehydratase (EC 4.2.1.46), encoded by WOK_RS15410.
Subsystem: Nucleotide sugar metabolism

- L-Glutamyl-tRNA(Glu) + H+ + NADPH → L-Glutamate 1-semialdehyde + NADP+ + tRNA (Glu) in the cytosol. glutamyl-tRNA reductase (EC 1.2.1.70), no gene assigned.
- ATP + L-glutamate + tRNA (Glu) → AMP + L-Glutamyl-tRNA(Glu) + Diphosphate in the cytosol. Glutamyl-tRNA synthetase (EC 6.1.1.17), encoded by WOK_RS04600.
Subsystem: tRNA Charging

- GTP + H2O → 7,8-dihydroneopterin 3-triphosphate(4-) + Formate + H+ in the cytosol. GTP Cyclohydrolase I (EC 3.5.4.16), encoded by 1169307.3.3267_1.peg.
Subsystem: Tetrahydrobiopterin metabolism

- CO2 + H2O ⇌ H+ + Bicarbonate in the cytosol. Carboxylic Acid Dissociation (EC 4.2.1.1), no gene assigned.
Subsystem: Miscellaneous

- H2O + selenomethionine ⇌ 2-Oxobutanoate + Methaneselenol + Ammonium in the cytosol. Cystathionine Gamma-Lyase (EC 4.4.1.1), encoded by 1169307.3.305.peg.
- ATP + H2O + Selenide → AMP + phosphate + Selenophosphate in the cytosol. Selenophosphate Synthase (EC 2.7.9.3), encoded by WOK_RS16520.
Subsystem: Selenoamino acid metabolism

- H2O + Isochorismate → 2,3-Dihydro-2,3-dihydroxybenzoate + Pyruvate in the cytosol. isochorismatase (EC 3.3.2.1), encoded by WOK_RS19805.
Subsystem: Biosynthesis of siderophore group nonribosomal peptides

- H+ + Oxaloacetate → CO2 + Pyruvate in the cytosol. Oxaloacetate Decarboxylase (EC 1.1.1.38, 1.1.1.40, 4.1.1.-, 4.1.1.3), encoded by WOK_RS04320 or WOK_RS04360 or WOK_RS04355 or WOK_RS04315.
- ATP + D-glycerate → 3-Phospho-D-glycerate + ADP + H+ in the cytosol. ATP:(R)-Glycerate 3-Phosphotransferase Ec:2.7.1.31, encoded by WOK_RS16885.
Subsystem: Unassigned

- 4-Phospho-D-erythronate + NAD+ ⇌ H+ + NADH + 2-Oxo-3-hydroxy-4-phosphobutanoate in the cytosol. Erythronate 4-phosphate (4per) dehydrogenase (EC 1.1.1.290), encoded by 1169307.3.2837_4.peg or 1169307.3.3164_4.peg.
- ATP + Pyridoxal → ADP + H+ + Pyridoxal 5-phosphate in the cytosol. Pyridoxal Kinase (EC 2.7.1.35), encoded by 1169307.3.2149_12.peg.
Subsystem: Vitamin B6 metabolism

- H2O + Diphosphate → H+ + 2 phosphate in the cytosol. Inorganic Diphosphatase (EC 3.6.1.1), encoded by WOK_RS12850.
Subsystem: Oxidative phosphorylation

- ATP + Lipoate ⇌ lipoyl-AMP(1-) + Diphosphate in the cytosol. RE1944 (EC 2.3.1.65), encoded by WOK_RS07890 or WOK_RS17895.
Subsystem: Lipoate metabolism

- 2 H+ + 2 superoxide → Hydrogen peroxide + O2 in the cytosol. Superoxide Dismutase (EC 1.15.1.1), encoded by WOK_RS06665.
- Hydrogen peroxide + Reduced thioredoxin → 2 H2O + Oxidized thioredoxin in the cytosol. hydrogen peroxide reductase (thioredoxin) (EC 1.11.1.7), encoded by WOK_RS12215.
Subsystem: ROS detoxification

- dTDP-4-dehydro-6-deoxy-L-mannose(2-) + H+ + NADPH ⇌ dTDP-L-rhamnose + NADP+ in the cytosol. dTDP-4-dehydrorhamnose reductase, reversible (EC 1.1.1.133), encoded by WOK_RS15405.
Subsystem: Lipopolysaccharide biosynthesis

- H2O + Peptide-L-methionine + Oxidized thioredoxin ⇌ Peptide-L-methionine (R)-S-oxide + Reduced thioredoxin in the cytosol. Peptide-methionine thioredoxin-disulfide S-oxidoreductase, encoded by WOK_RS20135.
Subsystem: Others

- H+ + NADPH + Oxidized thioredoxin ⇌ NADP+ + Reduced thioredoxin in the cytosol. Thioredoxin reductase (EC 1.8.1.9), encoded by WOK_RS18420 or WOK_RS11890.
Subsystem: Sulfur metabolism